Rice_Poolman (LucianaMartins26/DielModels): Reactions with no subsystem (part 4 of 5)
Organism: an organism or community that the file does not name
1735 reactions.

reaction | equation | compartment | EC | gene rule | PMID
RXN-5465 | GDP-MANNOSE + CPD-5163 → GDP + CPD-5164 | defaultCompartment | - | - | -
RXN-5467 | CPD-5165 + CPD-171 → CPD-5166 + C80 dolichol phosphate | defaultCompartment | - | - | -
RXN-5468 | CPD-5166 + CPD-171 → CPD-5167 + C80 dolichol phosphate | defaultCompartment | - | - | -
RXN-5469 | CPD-5167 + CPD-171 → C80 dolichol phosphate + CPD-5168 | defaultCompartment | - | - | -
RXN-5471 | CPD-5169 + CPD-166 → C80 dolichol phosphate + CPD-5170 | defaultCompartment | - | - | -
RXN-5472 | CPD-166 + CPD-5170 → OLIGOSACCHARIDE-DIPHOSPHODOLICHOL + C80 dolichol phosphate | defaultCompartment | - | - | -
ADPREDUCT-RXN | H2O + dADP + Ox-Thioredoxin ⇌ Red-Thioredoxin + ADP | defaultCompartment | - | - | -
UDPREDUCT-RXN | H2O + dUDP + Ox-Thioredoxin ⇌ UDP + Red-Thioredoxin | defaultCompartment | - | - | -
DCDPKIN-RXN | dCDP + ATP → ADP + dCTP | defaultCompartment | - | - | -
RIBONUCLEOSIDE-DIP-REDUCTII-RXN | H2O + GLUTAREDOXIN-1-OXIDIZED + dCDP → GLUTAREDOXIN-1-REDUCED + CDP | defaultCompartment | - | - | -
RXN0-747 | GLUTAREDOXIN-1-REDUCED + ADP → H2O + GLUTAREDOXIN-1-OXIDIZED + dADP | defaultCompartment | - | - | -
DADPKIN-RXN | dADP + ATP → ADP + dATP | defaultCompartment | - | - | -
RXN0-384 | H2O + dATP → PPi + dAMP | defaultCompartment | - | - | -
RXN0-745 | ATP ⇌ dATP | defaultCompartment | - | - | -
RXN0-748 | GDP + GLUTAREDOXIN-1-REDUCED → H2O + dGDP + GLUTAREDOXIN-1-OXIDIZED | defaultCompartment | - | - | -
DGDPKIN-RXN | dGDP + ATP → dGTP + ADP | defaultCompartment | - | - | -
RXN0-746 | GTP ⇌ dGTP | defaultCompartment | - | - | -
GDPREDUCT-RXN | H2O + dGDP + Ox-Thioredoxin → GDP + Red-Thioredoxin | defaultCompartment | - | - | -
GMKALT-RXN | dGMP + ATP ⇌ dGDP + ADP | defaultCompartment | - | - | -
dCMP_tx | x_DCMP ⇌ dCMP | defaultCompartment | - | - | -
4.3.99.1-RXN | H2CO3 + CPD-69 → Carbamate + CARBON-DIOXIDE | defaultCompartment | - | - | -
R524-RXN | H2O + CPD-69 → Carbamate | defaultCompartment | - | - | -
THIOSULFATE-SULFURTRANSFERASE-RXN | HCN + H2S2O3 ⇌ Thiocyanate + Sulfite | defaultCompartment | - | - | -
L-ASCORBATE-OXIDASE-RXN | OXYGEN-MOLECULE + 2 L-Ascorbate → 2 H2O + 2 L-DEHYDRO-ASCORBATE | defaultCompartment | - | - | -
RXN-3541 | OXYGEN-MOLECULE + L-Ascorbate → 2 H2O + CPD-318 | defaultCompartment | - | - | -
RXN-3522 | NADPH + 2 CPD-318 → NADP + 2 L-Ascorbate | defaultCompartment | - | - | -
RXN-7984 | CPD1F-133 + L-Ascorbate → H2O + L-DEHYDRO-ASCORBATE + CPD1F-131 | defaultCompartment | - | - | -
RXN-7978-(NAD) | CPD1F-130 + NADH + H+ + OXYGEN-MOLECULE ⇌ CPD1F-131 + NAD + H2O | defaultCompartment | - | - | -
RXN-7978-(NADP) | CPD1F-130 + H+ + NADPH + OXYGEN-MOLECULE ⇌ H2O + CPD1F-131 + NADP | defaultCompartment | - | - | -
RXN-7979-(NAD) | CPD1F-131 + H+ + NADH + OXYGEN-MOLECULE ⇌ CPD1F-133 + NAD + H2O | defaultCompartment | - | - | -
RXN-7979-(NADP) | CPD1F-131 + H+ + NADPH + OXYGEN-MOLECULE ⇌ H2O + CPD1F-133 + NADP | defaultCompartment | - | - | -
RXN1F-155 | CPD1F-133 ⇌ CPD1F-135 | defaultCompartment | - | - | -
RXN-8074 | CPD1F-135 ⇌ CPD-7424 | defaultCompartment | - | - | -
RXN-698 | OXYGEN-MOLECULE + CPD-7424 → CPD1F-4 + CPD1F-92 | defaultCompartment | - | - | -
1.1.1.288-RXN | CPD1F-92 + NAD → NADH + CPD-692 + H+ | defaultCompartment | - | - | -
1.2.3.14-RXN | H2O + CPD-692 + OXYGEN-MOLECULE → HYDROGEN-PEROXIDE + CPD-693 | defaultCompartment | - | - | -
1.14.13.93-RXN | CPD-693 + NADPH + OXYGEN-MOLECULE → H2O + NADP + CPD-7234 | defaultCompartment | - | - | -
RXN-8153 | CPD-7234 ⇌ CPD-7725 | defaultCompartment | - | - | -
RXN-7985 | CPD1F-131 + L-Ascorbate → H2O + L-DEHYDRO-ASCORBATE + CPD1F-130 | defaultCompartment | - | - | -
RXN-8469 | CPD1F-130 + 2 OXYGEN-MOLECULE → CPD-8660 + 2 CPD-8661 | defaultCompartment | - | - | -
RXN-8477 | UDP-GLUCOSE + CPD-8661 → UDP + CPD-8668 | defaultCompartment | - | - | -
RXN-3523 | 2 CPD-318 → L-DEHYDRO-ASCORBATE + L-Ascorbate | defaultCompartment | - | - | -
RXN-5422 | Indoleacetaldehyde + 0.5 OXYGEN-MOLECULE → 3-INDOLYLGLYCOLALDEHYDE | defaultCompartment | - | - | -
RXN-5403 | 3-INDOLYLGLYCOLALDEHYDE ⇌ 3-INDOLEGLYOXAL | defaultCompartment | - | - | -
RXN-5444 | 3-INDOLEGLYOXAL + NADH + H+ → INDOLE-3-KETOL + NAD | defaultCompartment | - | - | -
RXN-5443 | INDOLE-3-GLYCOL ⇌ INDOLE-3-KETOL | defaultCompartment | - | - | -
RXN-5424 | NADH + 3-INDOLYLGLYCOLALDEHYDE + H+ → NAD + INDOLE-3-GLYCOL | defaultCompartment | - | - | -
RXN-5603-(NAD) | CPD-341 + NAD ⇌ Indoleacetaldehyde + NADH | defaultCompartment | - | - | -
RXN-5603-(NADP) | NADP + CPD-341 ⇌ NADPH + Indoleacetaldehyde | defaultCompartment | - | - | -
RXN-1405 | Tryptamine + NADPH + OXYGEN-MOLECULE → H2O + N-HYDROXYL-TRYPTAMINE + NADP | defaultCompartment | - | - | -
RXN-1406 | N-HYDROXYL-TRYPTAMINE ⇌ INDOLE-3-ACETALDOXIME | defaultCompartment | - | - | -
RXN-1403 | INDOLE-3-ACETALDOXIME → H2O + INDOLEYL-CPD | defaultCompartment | - | - | -
RXN-1404 | 2 H2O + INDOLEYL-CPD → NH3 + Indoleacetate | defaultCompartment | - | - | -
RXN-7567 | H2O + INDOLEYL-CPD → CPD-237 | defaultCompartment | - | - | -
RXNN-404 | H2O + CPD-237 → NH3 + Indoleacetate | defaultCompartment | - | - | -
STRICTOSIDINE-SYNTHASE-RXN | SECOLOGANIN-CPD + Tryptamine → H2O + Strictosidine | defaultCompartment | - | - | -
RXN-1402 | NADPH + L-Tryptophan + OXYGEN-MOLECULE → H2O + INDOLE-3-ACETALDOXIME + CARBON-DIOXIDE + NADP | defaultCompartment | - | - | -
RXN-5402 | L-Tryptophan + 0.5 OXYGEN-MOLECULE → Indoleacetaldehyde + NH3 + CARBON-DIOXIDE | defaultCompartment | - | - | -
TRP_tx | x_TRP ⇌ L-Tryptophan | defaultCompartment | - | - | -
TRYPTOPHAN-2'-DIOXYGENASE-RXN | L-Tryptophan + OXYGEN-MOLECULE → 3-INDOLYLGLYCOLALDEHYDE + NH3 + CARBON-DIOXIDE | defaultCompartment | - | - | -
TRYPTOPHAN-2,3-DIOXYGENASE-RXN | L-Tryptophan + OXYGEN-MOLECULE ⇌ N-FORMYLKYNURENINE | defaultCompartment | - | - | -
TRYPTOPHAN-2-MONOOXYGENASE-RXN | L-Tryptophan + OXYGEN-MOLECULE → H2O + CARBON-DIOXIDE + CPD-237 | defaultCompartment | - | - | -
1.1.1.8-RXN | GLYCEROL-3P + NAD → NADH + DIHYDROXY-ACETONE-PHOSPHATE + H+ | defaultCompartment | - | - | -
RXN-6841 | GLYCEROL-3P + FAD → FADH2 + DIHYDROXY-ACETONE-PHOSPHATE | defaultCompartment | - | - | -
RXN0-2381 | INDOLE-3-GLYCEROL-P → indol + Glyceraldehyde3-phosphate | defaultCompartment | - | - | -
TRYPSYN-RXN | INDOLE-3-GLYCEROL-P + L-Serine → H2O + L-Tryptophan + Glyceraldehyde3-phosphate | defaultCompartment | - | - | -
DXPREDISOM-RXN | NADP + 2-C-METHYL-D-ERYTHRITOL-4-PHOSPHATE ⇌ NADPH + DEOXYXYLULOSE-5P | defaultCompartment | - | - | -
CYTOCHROME-C-OXIDASE-RXN | 4 Cytochromes-C-Reduced + OXYGEN-MOLECULE → 2 H2O + 4 Cytochromes-C | defaultCompartment | - | - | -
1.10.2.2-RXN | UQH2 + 2 Cytochromes-C → 2 Cytochromes-C-Reduced + UQ | defaultCompartment | - | - | -
SO3OXTFER-RXN | 2 Cytochromes-C-Reduced + Sulfate → Sulfite + 2 Cytochromes-C | defaultCompartment | - | - | -
GALACTONOLACTONE-DEHYDROGENASE-RXN | CPD-330 + 2 Cytochromes-C → 2 Cytochromes-C-Reduced + L-Ascorbate | defaultCompartment | - | - | -
NITRITE-REDUCTASE-(CYTOCHROME)-RXN | NITRIC-OXIDE + Cytochromes-C → Cytochromes-C-Reduced + Nitrite | defaultCompartment | - | - | -
ENTMULTI-RXN | 3 L-Serine + 3 2-3-DIHYDROXYBENZOATE + 6 ATP → 6 PPi + Enterobactin + 6 AMP | defaultCompartment | - | - | -
RXN-5641 | L-Serine → ETHANOL-AMINE + CARBON-DIOXIDE | defaultCompartment | - | - | -
ETHANOLAMINE-KINASE-RXN | ETHANOL-AMINE + ATP ⇌ ADP + PHOSPHORYL-ETHANOLAMINE | defaultCompartment | - | - | -
RXN0-5114 | H2O + 3-P-SERINE ⇌ Phosphate + L-Serine | defaultCompartment | - | - | -
SER_tx | x_SER ⇌ L-Serine | defaultCompartment | - | - | -
R165-RXN-(NAD) | CPD-1091 + NAD ⇌ NADH + CPD-389 | defaultCompartment | - | - | -
R165-RXN-(NADP) | CPD-1091 + NADP ⇌ NADPH + CPD-389 | defaultCompartment | - | - | -
UREIDOGLYCOLATE-HYDROLASE-RXN | H2O + CPD-1091 → Glyoxalate + 2 NH3 + CARBON-DIOXIDE | defaultCompartment | - | - | -
RXN-35 | NADPH + L-CANALINE → NADP + NH3 + HOMO-SER | defaultCompartment | - | - | -
HOMOSERDEHYDROG-RXN-(NAD) | HOMO-SER + NAD ⇌ NADH + H+ + L-ASPARTATE-SEMIALDEHYDE | defaultCompartment | - | - | -
HOMOSERDEHYDROG-RXN-(NADP) | NADP + HOMO-SER ⇌ NADPH + H+ + L-ASPARTATE-SEMIALDEHYDE | defaultCompartment | - | - | -
HOMOSERKIN-RXN | HOMO-SER + ATP → O-PHOSPHO-L-HOMOSERINE + ADP | defaultCompartment | - | - | -
THRESYN-RXN | H2O + O-PHOSPHO-L-HOMOSERINE → Phosphate + L-Threonine | defaultCompartment | - | - | -
THREDEHYD-RXN | L-Threonine → 2-OXOBUTANOATE + NH3 | defaultCompartment | - | - | -
THREODEHYD-RXN | L-Threonine + NAD → AMINO-OXOBUT + NADH | defaultCompartment | - | - | -
THR_tx | x_THR ⇌ L-Threonine | defaultCompartment | - | - | -
RXN-25 | NH3 + HOMO-SER → L-CANALINE | defaultCompartment | - | - | -
RXN-525 | DIHYDROKAEMPFEROL-CMPD + NADPH + OXYGEN-MOLECULE ⇌ H2O + CPD-474 + NADP | defaultCompartment | - | - | -
RXN-600 | NADPH + CPD-474 → NADP + CPD-590 | defaultCompartment | - | - | -
RXN-1484 | NADPH + CPD-590 → H2O + NADP + CPD-1961 | defaultCompartment | - | - | -
DIHYDROKAEMPFEROL-4-REDUCTASE-RXN | NADPH + DIHYDROKAEMPFEROL-CMPD → NADP + LEUCOPELARGONIDIN-CMPD | defaultCompartment | - | - | -
RXN-1481 | NADPH + LEUCOPELARGONIDIN-CMPD → H2O + CPD-1962 + NADP | defaultCompartment | - | - | -
RXN-7782 | DIHYDROKAEMPFEROL-CMPD + 2 NADPH + 2 OXYGEN-MOLECULE → 2 H2O + CPD-7087 + 2 NADP | defaultCompartment | - | - | -
GMP-REDUCT-RXN | IMP + NADP + NH3 → NADPH + GMP | defaultCompartment | - | - | -
HYPOXANPRIBOSYLTRAN-RXN | IMP + PPi → PRPP + HYXN | defaultCompartment | - | - | -
IMP-DEHYDROG-RXN | H2O + IMP + NAD → XANTHOSINE-5-PHOSPHATE + NADH | defaultCompartment | - | - | -
GMP-SYN-NH3-RXN | NH3 + ATP + XANTHOSINE-5-PHOSPHATE → PPi + AMP + GMP | defaultCompartment | - | - | -
XMPXAN-RXN | H2O + XANTHOSINE-5-PHOSPHATE → Xanthosine + Phosphate | defaultCompartment | - | - | -
IMPCYCLOHYDROLASE-RXN | H2O + IMP ⇌ PHOSPHORIBOSYL-FORMAMIDO-CARBOXAMIDE | defaultCompartment | - | - | -
RXN-7607 | H2O + IMP → Phosphate + Inosine | defaultCompartment | - | - | -
INOSINE-NUCLEOSIDASE-RXN | H2O + Inosine → (2R,3R,4R)-2,3,4,5-tetrahydroxypentanal + HYXN | defaultCompartment | - | - | -
INOSINEKIN-RXN | Inosine + ATP → IMP + ADP | defaultCompartment | - | - | -
RXN0-4281 | NADPH + METHYL-GLYOXAL → Acetol + NADP | defaultCompartment | - | - | -
RXN-6382-(NAD) | H2O + CPD-6082 + NAD ⇌ NADH + B-ALANINE | defaultCompartment | - | - | -
RXN-6382-(NADP) | H2O + NADP + CPD-6082 ⇌ NADPH + B-ALANINE | defaultCompartment | - | - | -
RXN-6401 | B-ALANINE + PANTOYL-LACTONE → PAN | defaultCompartment | - | - | -
ACETOLACTREDUCTOISOM-RXN | NADPH + H+ + 2-ACETO-LACTATE ⇌ DIOH-ISOVALERATE + NADP | defaultCompartment | - | - | -
DIHYDROXYISOVALDEHYDRAT-RXN | DIOH-ISOVALERATE → H2O + 2-KETO-ISOVALERATE | defaultCompartment | - | - | -
RXN-7643 | 2-KETO-ISOVALERATE → CPD-7000 + CARBON-DIOXIDE | defaultCompartment | - | - | -
RXN-7657 | NADH + CPD-7000 → Isobutyl alcohol + NAD | defaultCompartment | - | - | -
O-SUCCINYLBENZOATE-COA-SYN-RXN | SUCCINYL-OH-CYCLOHEXADIENE-COOH → H2O + O-SUCCINYLBENZOATE | defaultCompartment | - | - | -
THI-P-KIN-RXN | THIAMINE-P + ATP ⇌ THIAMINE-PYROPHOSPHATE + ADP | defaultCompartment | - | - | -
THIAMIN-PYROPHOSPHOKINASE-RXN | Thiamin + ATP ⇌ AMP + THIAMINE-PYROPHOSPHATE | defaultCompartment | - | - | -
4.1.1.72-RXN | 2-KETO-3-METHYL-VALERATE → METHYLBUT-CPD + CARBON-DIOXIDE | defaultCompartment | - | - | -
RXN-7694 | METHYLBUT-CPD + NADH → NAD + CPD-7033 | defaultCompartment | - | - | -
DIHYDROXYMETVALDEHYDRAT-RXN | 1-KETO-2-METHYLVALERATE ⇌ H2O + 2-KETO-3-METHYL-VALERATE | defaultCompartment | - | - | -
3-SULFINYL-PYRUVATE-SPON-RXN | H2O + 3-SULFINYL-PYRUVATE → Sulfite + Pyruvate | defaultCompartment | - | - | -
ALLYSINE-DEHYDROG-RXN | H2O + Allysine + NAD ⇌ NADH + CPD-468 | defaultCompartment | - | - | -
2.4.1.156-RXN | UDP-GALACTOSE + CPD-165 → 5-O-INDOL-3-YLACETYL-MYO-ETCETERA + UDP | defaultCompartment | - | - | -
2.4.2.34-RXN | CPD-165 + UDP-L-ARABINOSE → UDP + INDOL-YLACETYL-MYO-INOSITOL-ARABINOSIDE | defaultCompartment | - | - | -
DIAMINOPIMEPIM-RXN | LL-DIAMINOPIMELATE ⇌ MESO-DIAMINOPIMELATE | defaultCompartment | - | - | -
DIAMINOPIMDECARB-RXN | MESO-DIAMINOPIMELATE → CARBON-DIOXIDE + L-Lysine | defaultCompartment | - | - | -
DALADALALIG-RXN | 2 D-ALANINE + ATP → D-ALA-D-ALA + Phosphate + ADP | defaultCompartment | - | - | -
RXN-2581 | NADPH + CPD-412 + OXYGEN-MOLECULE → H2O + (3R,4R,5R)-5-{[(2E)-3-(3,4-dihydroxyphenyl)prop-2-enoyl]oxy}-3,4-dihydroxycyclohex-1-ene-1-carboxylate + NADP | defaultCompartment | - | - | -
RXN-1101 | NADPH + COUMARYL-COA → CO-A + NADP + p-Coumaraldehyde | defaultCompartment | - | - | -
RXN-1102 | NADPH + p-Coumaraldehyde → NADP + COUMARYL-ALCOHOL | defaultCompartment | - | - | -
Coumol_tx | x_Couimol ⇌ COUMARYL-ALCOHOL | defaultCompartment | - | - | -
RXN-7843 | CPD-7137 + COUMARYL-COA → CO-A + CPD-7151 | defaultCompartment | - | - | -
KYNURENINE-3-MONOOXYGENASE-RXN | L-KYNURENINE + NADPH + OXYGEN-MOLECULE ⇌ H2O + 3-HYDROXY-L-KYNURENINE + NADP | defaultCompartment | - | - | -
LUMAZINESYN-RXN | DIHYDROXY-BUTANONE-P + AMINO-RIBOSYLAMINO-1H-3H-PYR-DIONE → 2 H2O + DIMETHYL-D-RIBITYL-LUMAZINE + Phosphate | defaultCompartment | - | - | -
RIBOFLAVIN-SYN-RXN | 2 DIMETHYL-D-RIBITYL-LUMAZINE → AMINO-RIBOSYLAMINO-1H-3H-PYR-DIONE + Riboflavin | defaultCompartment | - | - | -
RIBOFLAVINKIN-RXN | Riboflavin + ATP → FMN + ADP | defaultCompartment | - | - | -
FADSYN-RXN | FMN + ATP → PPi + FAD | defaultCompartment | - | - | -
2-MEBUCOA-FAD-RXN | 2-METHYL-BUTYRYL-COA + FAD → FADH2 + TIGLYL-COA | defaultCompartment | - | - | -
TIGLYLCOA-HYDROXY-RXN | H2O + TIGLYL-COA → 2-METHYL-3-HYDROXY-BUTYRYL-COA | defaultCompartment | - | - | -
1.1.1.178-RXN | 2-METHYL-3-HYDROXY-BUTYRYL-COA + NAD → 2-METHYL-ACETO-ACETYL-COA + NADH | defaultCompartment | - | - | -
LACTOYL-COA-DEHYDRATASE-RXN | D-LACTOYL-COA → H2O + ACRYLYL-COA | defaultCompartment | - | - | -
RXN-6383 | H2O + ACRYLYL-COA ⇌ 3-HYDROXY-PROPIONYL-COA | defaultCompartment | - | - | -
3-HYDROXYISOBUTYRATE-DEHYDROGENASE-RXN | 3-HYDROXY-ISOBUTYRATE + NAD → NADH + CH3-MALONATE-S-ALD | defaultCompartment | - | - | -
ACETOACETATE-DECARBOXYLASE-RXN | H+ + 3-KETOBUTYRATE → Acetone + CARBON-DIOXIDE | defaultCompartment | - | - | -
RXN-8630 | NADPH + OXYGEN-MOLECULE + Acetone → H2O + Acetol + NADP | defaultCompartment | - | - | -
3-ISOPROPYLMALISOM-RXN | 3-CARBOXY-3-HYDROXY-ISOCAPROATE ⇌ 2-D-THREO-HYDROXY-3-CARBOXY-ISOCAPROATE | defaultCompartment | - | - | -
3-ISOPROPYLMALDEHYDROG-RXN | 2-D-THREO-HYDROXY-3-CARBOXY-ISOCAPROATE + NAD ⇌ NADH + CPD-7100 + H+ | defaultCompartment | - | - | -
THIOREDOXIN-REDUCT-NADPH-RXN | NADPH + Ox-Thioredoxin → NADP + Red-Thioredoxin | defaultCompartment | - | - | -
STEROID-SULFOTRANSFERASE-RXN | 3-phosphoadenylylsulfate + PHENOLIC-STEROID → PAP + STEROID-O-SULFATE | defaultCompartment | - | - | -
RXN-6381 | CPD-313 + H2O + OXYGEN-MOLECULE → CPD-6082 + HYDROGEN-PEROXIDE + NH3 | defaultCompartment | - | - | -
RXN-6424 | CPD-6121 → H2O + CPD-6123 | defaultCompartment | - | - | -
RXN-6425 | CPD-6123 ⇌ CPD-6122 | defaultCompartment | - | - | -
AGMATINE-DEIMINASE-RXN | H2O + Agmatine ⇌ CPD-597 + NH3 | defaultCompartment | - | - | -
ARGINASE-RXN | H2O + L-Arginine → Urea + L-ORNITHINE | defaultCompartment | - | - | -
ARGININE-2-MONOOXYGENASE-RXN | OXYGEN-MOLECULE + L-Arginine → H2O + 4-GUANIDO-BUTYRAMIDE + CARBON-DIOXIDE | defaultCompartment | - | - | -
GUANIDINOBUTANAMIDE-NH3-RXN | H2O + 4-GUANIDO-BUTYRAMIDE → CPD-592 + NH3 | defaultCompartment | - | - | -
GUANIDINOBUTYRASE-RXN | H2O + CPD-592 → 4-AMINO-BUTYRATE + Urea | defaultCompartment | - | - | -
ARGININE-DEIMINASE-RXN | H2O + L-Arginine → NH3 + L-CITRULLINE | defaultCompartment | - | - | -
CITRULLINASE-RXN | H2O + L-CITRULLINE → L-ORNITHINE + NH3 + CARBON-DIOXIDE | defaultCompartment | - | - | -
ARG_tx | x_ARG ⇌ L-Arginine | defaultCompartment | - | - | -
NITRIC-OXIDE-SYNTHASE-RXN | NADPH + L-Arginine + OXYGEN-MOLECULE → L-CITRULLINE + NITRIC-OXIDE + NADP | defaultCompartment | - | - | -
ACETOOHBUTREDUCTOISOM-RXN | NADPH + 2-ACETO-2-HYDROXY-BUTYRATE → NADP + 1-KETO-2-METHYLVALERATE | defaultCompartment | - | - | -
RXN-5984 | Dethiobiotin + SDonor ⇌ CPD-5662 | defaultCompartment | - | - | -
1.13.11.6-RXN | OXYGEN-MOLECULE + 3-HYDROXY-ANTHRANILATE ⇌ 2-AMINO-3-CARBOXYMUCONATE_SEMIALDEHYDE | defaultCompartment | - | - | -
AMINO-CARBOXYMUCONATE-SEMIALDEHYDE-RXN | 2-AMINO-3-CARBOXYMUCONATE_SEMIALDEHYDE → 2-AMINOMUCONATE_SEMIALDEHYDE + CARBON-DIOXIDE | defaultCompartment | - | - | -
1.2.1.32-RXN | H2O + 2-AMINOMUCONATE_SEMIALDEHYDE + NAD → NADH + 2-AMINO-MUCONATE | defaultCompartment | - | - | -
2-AMINOMUCONATE-REDUCTASE-RXN | NADH + 2 H2O + 2-AMINO-MUCONATE → NAD + NH4OH + 2K-ADIPATE | defaultCompartment | - | - | -
PHENYLPYRUVATE-DECARBOXYLASE-RXN | PHENYL-PYRUVATE → alpha-Tolualdehyde + CARBON-DIOXIDE | defaultCompartment | - | - | -
RXN-7700 | alpha-Tolualdehyde + NADH → NAD + CPD-7035 | defaultCompartment | - | - | -
DHBDEHYD-RXN | DIHYDRO-DIOH-BENZOATE + NAD → NADH + 2-3-DIHYDROXYBENZOATE | defaultCompartment | - | - | -
CHORISMATEMUT-RXN | Chorismate ⇌ Prephenate | defaultCompartment | - | - | -
PREPHENATE-DEHYDROGENASE-(NADP+)-RXN | NADP + Prephenate → NADPH + P-HYDROXY-PHENYLPYRUVATE + CARBON-DIOXIDE | defaultCompartment | - | - | -
PREPHENATEDEHYDRAT-RXN | Prephenate → H2O + PHENYL-PYRUVATE + CARBON-DIOXIDE | defaultCompartment | - | - | -
RXN-2541 | Homogentisate + PHYTYL-PYROPHOSPHATE → 2-Methyl-6-phytylquinol + PPi + CARBON-DIOXIDE | defaultCompartment | - | - | -
RXN-2561 | 2-Methyl-6-phytylquinol ⇌ DELTA-TOCOPHEROL | defaultCompartment | - | - | -
RXN-2761 | SOLANYL-PYROPHOSPHATE + Homogentisate → 2-METHYL-6-SOLANYL-14-BENZOQUINONE + PPi + CARBON-DIOXIDE | defaultCompartment | - | - | -
ISOVALERYL-COA-FAD-RXN | ISOVALERYL-COA + FAD → 3-METHYL-CROTONYL-COA + FADH2 | defaultCompartment | - | - | -
1.3.1.54-RXN | CPD-679 + NADP → NADPH + CPD-675 | defaultCompartment | - | - | -
1.3.1.71-RXN | NADP + Ergosterol → NADPH + 57222428-ERGOSTATETRAENOL + H+ | defaultCompartment | - | - | -
12-OXOPHYTODIENOATE-REDUCTASE-RXN | NADP + CPD-730 → NADPH + CPD-729 | defaultCompartment | - | - | -
ALLENE-OXIDE-CYCLASE-RXN | CPD-728 ⇌ CPD-729 | defaultCompartment | - | - | -
2-DEHYDROPANTOATE-REDUCT-RXN | NADP + L-PANTOATE → NADPH + 2-DEHYDROPANTOATE | defaultCompartment | - | - | -
2.1.1.86-RXN | CoM + METHYL-THMPT → Me-CoM + H4MPT | defaultCompartment | - | - | -
2.4.1.214-RXN | N4-N-ACETYL-BETA-D-GLUCOSAMINYL-12 + GUANOSINE_DIPHOSPHATE_FUCOSE → GDP + N4-N-ACETYL-BETA-D-GLUCOSAMINYL-F | defaultCompartment | - | - | -
2.7.1.127-RXN | ATP + inositol_1,4,5-trisphosphate → CPD-506 + ADP | defaultCompartment | - | - | -
2.7.7.13-RXN | GTP + MANNOSE-1P → PPi + GDP-MANNOSE | defaultCompartment | - | - | -
GDPMANMANHYDRO-RXN | H2O + GDP-MANNOSE → GDP + MANNOSE | defaultCompartment | - | - | -
MANNKIN-RXN | MANNOSE + ATP → MANNOSE-6P + ADP | defaultCompartment | - | - | -
PHOSMANMUT-RXN | MANNOSE-1P ⇌ MANNOSE-6P | defaultCompartment | - | - | -
MANNPGUANYLTRANGDP-RXN | GDP + MANNOSE-1P ⇌ GDP-MANNOSE + Phosphate | defaultCompartment | - | - | -
RXN-1882 | GDP-MANNOSE ⇌ GDP-L-GALACTOSE | defaultCompartment | - | - | -
RXN-1883 | 2 H2O + GDP-L-GALACTOSE → L-GALACTOSE + GMP + Phosphate | defaultCompartment | - | - | -
RXN-1884 | NAD + L-GALACTOSE → CPD-330 + NADH | defaultCompartment | - | - | -
RXN-7772 | CPD-7078 ⇌ GDP-L-GALACTOSE | defaultCompartment | - | - | -
RXN-7771 | GDP-MANNOSE ⇌ CPD-7078 | defaultCompartment | - | - | -
2.7.9.3-RXN | CPD-678 + H2O + ATP → AMP + Phosphate + Selenophosphate | defaultCompartment | - | - | -
3-DEHYDROSPHINGANINE-REDUCTASE-RXN | DIHYDRO-SPHINGOSINE + NADP → NADPH + 3-Dehydrosphinganine | defaultCompartment | - | - | -
3-HYDROXYBUTYRYL-COA-DEHYDROGENASE-RXN | NADP + S-3-HYDROXYBUTANOYL-COA → NADPH + 3-ACETOACETYL-COA | defaultCompartment | - | - | -
3.1.3.46-RXN | H2O + CPD-535 → FRUCTOSE-6P + Phosphate | defaultCompartment | - | - | -
3.1.3.56-RXN | H2O + inositol_1,4,5-trisphosphate → Phosphate + INOSITOL-1,4-BISPHOSPHATE | defaultCompartment | - | - | -
3.2.1.68-RXN | H2O + 2 1-6-alpha-D-glucan → Maltose | defaultCompartment | - | - | -
AMYLOMALT-RXN | Amylotriose + Maltose → beta-D-Glucose + Maltotetraose | defaultCompartment | - | - | -
RXN0-5182 | Phosphate + Maltotetraose → GLC-1-P + Amylotriose | defaultCompartment | - | - | -
RXN0-5183 | H2O + Amylotriose → ALPHA-GLUCOSE + Maltose | defaultCompartment | - | - | -
GALACTURIDYLYLTRANS-RXN | UDP-GLUCOSE + GALACTOSE-1P ⇌ UDP-GALACTOSE + GLC-1-P | defaultCompartment | - | - | -
GLUC1PADENYLTRANS-RXN | GLC-1-P + ATP → PPi + ADP-D-GLUCOSE | defaultCompartment | - | - | -
GLUC1PURIDYLTRANS-RXN | UTP + GLC-1-P ⇌ UDP-GLUCOSE + PPi | defaultCompartment | - | - | -
2.4.1.218-RXN | UDP-GLUCOSE + Quinol → UDP + HYDROQUINONE-O-BETA-D-GLUCOPYRANOSIDE | defaultCompartment | - | - | -
CELLULOSE-SYNTHASE-(UDP-FORMING)-RXN | UDP-GLUCOSE → UDP + 1-4-beta-D-Glucan | defaultCompartment | - | - | -
CEL_tx | x_CELLULOSE ⇌ 1-4-beta-D-Glucan | defaultCompartment | - | - | -
RXN-4721 | UDP-GLUCOSE + CPD-4210 → UDP + CPD-4612 | defaultCompartment | - | - | -
RXN-4722 | UDP-GLUCOSE + CPD-4210 → UDP + CPD-4613 | defaultCompartment | - | - | -
RXN-4723 | UDP-GLUCOSE + CPD-4210 → UDP + CPD-4614 | defaultCompartment | - | - | -
RXN-4736 | UDP-GLUCOSE + CPD-4614 → UDP + CPD-4622 | defaultCompartment | - | - | -
RXN-4724 | UDP-GLUCOSE + CPD-332 → CPD-4615 + UDP | defaultCompartment | - | - | -
RXN-4725 | UDP-GLUCOSE + CPD-332 → UDP + CPD-4616 | defaultCompartment | - | - | -
RXN-4737 | UDP-GLUCOSE + CPD-4616 → UDP + CPD-4621 | defaultCompartment | - | - | -
RXN-4726 | UDP-GLUCOSE + CPD-332 → UDP + CPD-4617 | defaultCompartment | - | - | -
RXN-4727 | UDP-GLUCOSE + CPD-4209 → CPD-4602 + UDP | defaultCompartment | - | - | -
RXN-4728 | UDP-GLUCOSE + CPD-4209 → UDP + CPD-4603 | defaultCompartment | - | - | -
RXN-4729 | UDP-GLUCOSE + CPD-4604 → UDP + CPD-4607 | defaultCompartment | - | - | -
RXN-4730 | UDP-GLUCOSE + CPD-4604 → UDP + CPD-4608 | defaultCompartment | - | - | -
RXN-4731 | UDP-GLUCOSE + CPD-4609 → UDP + CPD-4610 | defaultCompartment | - | - | -
RXN-4732 | UDP-GLUCOSE + CPD-4609 → UDP + CPD-4611 | defaultCompartment | - | - | -
RXN-4733 | UDP-GLUCOSE + CPD-4441 → UDP + CPD-4618 | defaultCompartment | - | - | -
RXN-4734 | UDP-GLUCOSE + CPD-4441 → UDP + CPD-4619 | defaultCompartment | - | - | -
RXN-4735 | UDP-GLUCOSE + CPD-4441 → UDP + CPD-4620 | defaultCompartment | - | - | -
UDPGLUCEPIM-RXN | UDP-GLUCOSE ⇌ UDP-GALACTOSE | defaultCompartment | - | - | -
GALPMUT-RXN | UDP-GALACTOSE ⇌ UDP-D-GALACTO-14-FURANOSE | defaultCompartment | - | - | -
UTPHEXPURIDYLYLTRANS-RXN | GALACTOSE-1P + UTP ⇌ UDP-GALACTOSE + PPi | defaultCompartment | - | - | -
3.6.1.17-RXN | H2O + CPD-609 → GTP + GMP | defaultCompartment | - | - | -
3.6.3.14-RXN | H2O + ATP → H+ + Phosphate + ADP | defaultCompartment | - | - | -
3.6.5.1-RXN | H2O + GTP → Phosphate + GDP | defaultCompartment | - | - | -
3.6.5.4-RXN | H2O + GTP → Phosphate + GDP | defaultCompartment | - | - | -
4.1.1.45-RXN | 2-AMINO-3-3-OXOPROP-2-ENYL-BUT-2-ENEDI → 2-AMINOMUCONATE_SEMIALDEHYDE + CARBON-DIOXIDE | defaultCompartment | - | - | -
4.1.1.74-RXN | Indolepyruvate → Indoleacetaldehyde + CARBON-DIOXIDE | defaultCompartment | - | - | -
4.3.1.4-RXN | CPD-671 → NH3 + 5,10-methenyl-thf | defaultCompartment | - | - | -
4OH2OXOGLUTARALDOL-RXN | D-4-HYDROXY-2-KETO-GLUTARATE → Pyruvate + Glyoxalate | defaultCompartment | - | - | -
5-OXOPROLINASE-(ATP-HYDROLYSING)-RXN | 2 H2O + ATP + 5-OXOPROLINE → ADP + Phosphate + L-Glutamate | defaultCompartment | - | - | -
ACETYLORNDEACET-RXN | H2O + N-ALPHA-ACETYLORNITHINE → L-ORNITHINE + Acetate | defaultCompartment | - | - | -
ADENOSINETRIPHOSPHATASE-RXN | H2O + ATP → Phosphate + ADP | defaultCompartment | - | - | -
ADENPRIBOSYLTRAN-RXN | AMP + PPi → PRPP + Adenine | defaultCompartment | - | - | -
ADENYL-KIN-RXN | AMP + ATP ⇌ 2 ADP | defaultCompartment | - | - | -
ADENYLATECYC-RXN | ATP → PPi + cAMP | defaultCompartment | - | - | -
ALPHAGALACTOSID-RXN | H2O + Melibiose → beta D-Galactose + beta-D-Glucose | defaultCompartment | - | - | -
ALDOSE1EPIM-RXN | beta D-Galactose ⇌ ALPHA-D-GALACTOSE | defaultCompartment | - | - | -
AMINOPROPDEHYDROG-RXN | NAD + 1-AMINO-PROPAN-2-OL → AMINO-ACETONE + NADH | defaultCompartment | - | - | -
AMP-DEAMINASE-RXN | H2O + AMP → NH3 + IMP | defaultCompartment | - | - | -
AMP-DEPHOSPHORYLATION-RXN | H2O + AMP → Phosphate + Adenosine | defaultCompartment | - | - | -
AMP-NUCLEOSID-RXN | H2O + AMP → RIBOSE-5P + Adenine | defaultCompartment | - | - | -
AMP_tx | x_AMP ⇌ AMP | defaultCompartment | - | - | -
APYRASE-RXN | 2 H2O + ATP → AMP + 2 Phosphate | defaultCompartment | - | - | -
ATPase | ATP → Phosphate + ADP | defaultCompartment | - | - | -
BETAGALACTOSID-RXN | H2O + LACT → beta D-Galactose + beta-D-Glucose | defaultCompartment | - | - | -
BIS(5'-ADENOSYL)-TRIPHOSPHATASE-RXN | H2O + ApppA → AMP + ADP | defaultCompartment | - | - | -
CARBODEHYDRAT-RXN | H2CO3 → H2O + CARBON-DIOXIDE | defaultCompartment | - | - | -
CARNCOARACE-RXN | D-CARNITINYL-COA ⇌ L-CARNITINYL-COA | defaultCompartment | - | - | -
CELLULOSE-SYNTHASE-(GDP-FORMING)-RXN | GDP-D-GLUCOSE → GDP + 1-4-beta-D-Glucan | defaultCompartment | - | - | -
CHLOROPHYLLASE-RXN | H2O + Chlorophyll → Phytol + CHLOROPHYLLIDE | defaultCompartment | - | - | -
CINNAMYL-ALCOHOL-DEHYDROGENASE-RXN | CINNAMYL-ALC + NADP → NADPH + Cinnamaldehyde | defaultCompartment | - | - | -
CMP_tx | x_CMP ⇌ CMP | defaultCompartment | - | - | -
CYCLOEUCALENOL-CYCLOISOMERASE-RXN | Cycloeucalenol ⇌ Obtusifoliol | defaultCompartment | - | - | -
1.14.13.70-RXN | Obtusifoliol + 3 H+ + 3 NADPH + 3 OXYGEN-MOLECULE → 4 H2O + Formate + ALPHA-METHYL-5-ALPHA-ERGOSTA + 3 NADP | defaultCompartment | - | - | -
RXN-4144 | 2 NADPH + ALPHA-METHYL-5-ALPHA-ERGOSTA → 2 NADP + CPD-4081 | defaultCompartment | - | - | -
RXN-4161 | CPD-4081 ⇌ CPD-4101 | defaultCompartment | - | - | -
CYTDEAM-RXN | H2O + Cytosine → Uracil + NH3 | defaultCompartment | - | - | -
CYTIDEAM-RXN | H2O + Deoxycytidine → Deoxyuridine + NH3 | defaultCompartment | - | - | -
DURIDKI-RXN | Deoxyuridine + ATP → ADP + dUMP | defaultCompartment | - | - | -
CYTIDEAM2-RXN | H2O + Cytidine → Uridine + NH3 | defaultCompartment | - | - | -
URIDINEKIN-RXN | Uridine + ATP → ADP + UMP | defaultCompartment | - | - | -
URKI-RXN | GTP + Uridine → GDP + UMP | defaultCompartment | - | - | -
URPHOS-RXN | Phosphate + Uridine → RIBOSE-1P + Uracil | defaultCompartment | - | - | -
CYTIDINEKIN-RXN | GTP + Cytidine → GDP + CMP | defaultCompartment | - | - | -
CYTIKIN-RXN | Cytidine + ATP → ADP + CMP | defaultCompartment | - | - | -
D-RIBULOKIN-RXN | RIBULOSE + ATP → RIBULOSE-5P + ADP | defaultCompartment | - | - | -
DIHYDLIPOXN-RXN | NAD + Dihydrolipoamide → Lipoamide + NADH | defaultCompartment | - | - | -
DIHYDROPYRIMIDINASE-RXN | H2O + DI-H-URACIL ⇌ 3-UREIDO-PROPIONATE | defaultCompartment | - | - | -
DTDPDEHYRHAMREDUCT-RXN | NADP + DTDP-RHAMNOSE → NADPH + DTDP-DEOH-DEOXY-MANNOSE | defaultCompartment | - | - | -
FABAUNSATDEHYDR-RXN | BETA-HYDROXYDECANOYL-ACP → H2O + TRANS-D2-DECENOYL-ACP | defaultCompartment | - | - | -
FERRIC-CHELATE-REDUCTASE-RXN | 2 FE+2 + NAD → NADH + 2 FE+3 | defaultCompartment | - | - | -
FLAVONADPREDUCT-RXN | NADP + Reduced-flavodoxins → NADPH + Oxidized-flavodoxins + H+ | defaultCompartment | - | - | -
FORMAMIDASE-RXN | H2O + Formamide → Formate + NH3 | defaultCompartment | - | - | -
FUCISOM-RXN | L-FUCOSE ⇌ L-FUCULOSE | defaultCompartment | - | - | -
FUCULOKIN-RXN | ATP + L-FUCULOSE → FUCULOSE-1P + ADP | defaultCompartment | - | - | -
FUCPALDOL-RXN | FUCULOSE-1P → DIHYDROXY-ACETONE-PHOSPHATE + L-Lactaldehyde | defaultCompartment | - | - | -
LACTALDDEHYDROG-RXN | H2O + L-Lactaldehyde + NAD → L-LACTATE + NADH | defaultCompartment | - | - | -
L-LACTATE-DEHYDROGENASE-RXN | L-LACTATE + NAD → NADH + Pyruvate | defaultCompartment | - | - | -
LACTALDREDUCT-RXN | NADH + L-Lactaldehyde → PROPANE-1,2-DIOL + NAD | defaultCompartment | - | - | -
GALACTOKIN-RXN | ATP + D-Galactose → GALACTOSE-1P + ADP | defaultCompartment | - | - | -
GALLATE-DECARBOXYLASE-RXN | CPD-183 → Pyrogallol + CARBON-DIOXIDE | defaultCompartment | - | - | -
GDPKIN-RXN | GDP + ATP → GTP + ADP | defaultCompartment | - | - | -
GDPPYPHOSKIN-RXN | GDP + ATP → AMP + GUANOSINE-5DP-3DP | defaultCompartment | - | - | -
PPGPPSYN-RXN | H2O + GUANOSINE-5DP-3DP → GDP + PPi | defaultCompartment | - | - | -
GLUTRNAREDUCT-RXN | GLUTAMATE-1-SEMIALDEHYDE + GLT-tRNAs + NADP ⇌ Charged-GLT-tRNAs + NADPH + H+ | defaultCompartment | - | - | -
GLYCEROL-KIN-RXN | ATP + Glycerol → GLYCEROL-3P + ADP | defaultCompartment | - | - | -
GLYCOLALDREDUCT-RXN | 1,2-Ethanediol + NAD → NADH + Glycolaldehyde | defaultCompartment | - | - | -
GLYCOLALD-DEHYDROG-RXN | H2O + Glycolaldehyde + NAD → Glycolate + NADH | defaultCompartment | - | - | -
GLYOXYLATE-REDUCTASE-(NADP+)-RXN | Glycolate + NADP → NADPH + Glyoxalate | defaultCompartment | - | - | -
RXN-969 | OXYGEN-MOLECULE + Glycolate → HYDROGEN-PEROXIDE + Glyoxalate | defaultCompartment | - | - | -
GLYOXI-RXN | S-LACTOYL-GLUTATHIONE → GSH + METHYL-GLYOXAL | defaultCompartment | - | - | -
GLYOXII-RXN | H2O + S-LACTOYL-GLUTATHIONE → GSH + D-LACTATE | defaultCompartment | - | - | -
GSAAMINOTRANS-RXN | GLUTAMATE-1-SEMIALDEHYDE ⇌ 5-AMINO-LEVULINATE | defaultCompartment | - | - | -
PORPHOBILSYNTH-RXN | 2 5-AMINO-LEVULINATE → 2 H2O + Porphobilinogen | defaultCompartment | - | - | -
OHMETHYLBILANESYN-RXN | H2O + 4 Porphobilinogen → Hydroxymethylbilane + 4 NH3 | defaultCompartment | - | - | -
UROGENIIISYN-RXN | Hydroxymethylbilane → H2O + UROPORPHYRINOGEN-III | defaultCompartment | - | - | -
UROGENDECARBOX-RXN | UROPORPHYRINOGEN-III → CoproporphyrinogenIII + 4 CARBON-DIOXIDE | defaultCompartment | - | - | -
GTP-CYCLOHYDRO-I-RXN | H2O + GTP → DIHYDRONEOPTERIN-P3 + Formate | defaultCompartment | - | - | -
H2NEOPTERINP3PYROPHOSPHOHYDRO-RXN | H2O + DIHYDRONEOPTERIN-P3 → DIHYDRONEOPTERIN-P + PPi | defaultCompartment | - | - | -
DIHYDRONEOPTERIN-MONO-P-DEPHOS-RXN | H2O + DIHYDRONEOPTERIN-P → Phosphate + DIHYDRO-NEO-PTERIN | defaultCompartment | - | - | -
H2NEOPTERINALDOL-RXN | DIHYDRO-NEO-PTERIN → AMINO-OH-HYDROXYMETHYL-DIHYDROPTERIDINE + Glycolaldehyde | defaultCompartment | - | - | -
H2PTERIDINEPYROPHOSPHOKIN-RXN | AMINO-OH-HYDROXYMETHYL-DIHYDROPTERIDINE + ATP → AMP + DIHYDROPTERIN-CH2OH-PP | defaultCompartment | - | - | -
GTP-CYCLOHYDRO-II-RXN | 3 H2O + GTP → PPi + DIAMINO-OH-PHOSPHORIBOSYLAMINO-PYR + Formate | defaultCompartment | - | - | -
RIBOFLAVINSYNDEAM-RXN | H2O + DIAMINO-OH-PHOSPHORIBOSYLAMINO-PYR → CPD-602 + NH3 | defaultCompartment | - | - | -
GTPPYPHOSKIN-RXN | GTP + ATP → AMP + GDP-TP | defaultCompartment | - | - | -
PPPGPPHYDRO-RXN | H2O + GDP-TP → Phosphate + GUANOSINE-5DP-3DP | defaultCompartment | - | - | -
HISTPRATPHYD-RXN | H2O + PHOSPHORIBOSYL-ATP → PPi + PHOSPHORIBOSYL-AMP | defaultCompartment | - | - | -
HISTCYCLOHYD-RXN | H2O + PHOSPHORIBOSYL-AMP ⇌ PHOSPHORIBOSYL-FORMIMINO-AICAR-P | defaultCompartment | - | - | -
PRIBFAICARPISOM-RXN | PHOSPHORIBOSYL-FORMIMINO-AICAR-P ⇌ PHOSPHORIBULOSYL-FORMIMINO-AICAR-P | defaultCompartment | - | - | -
HOMOACONITATE-HYDRATASE-RXN | HOMO-I-CIT → H2O + CARBOXYHEXENEDIOATE | defaultCompartment | - | - | -
HYDROPEROXIDE-DEHYDRATASE-RXN | CPD-59 → H2O + EPOXYOCTA-CPD | defaultCompartment | - | - | -
ILE_tx | x_ILE ⇌ L-Isoleucine | defaultCompartment | - | - | -
INORGPYROPHOSPHAT-RXN | H2O + PPi → 2 Phosphate | defaultCompartment | - | - | -
ISOPROPANOL-DEHYDROGENASE-(NADP+)-RXN | NADP + ISO-PROPANOL → NADPH + Acetone | defaultCompartment | - | - | -
ISPH2-RXN-(NAD) | NADH + H+ + HYDROXY-METHYL-BUTENYL-DIP ⇌ NAD + H2O + delta(3)-isopentenyl-pp | defaultCompartment | - | - | -
1.17.1.2-RXN-(NAD) | H2O + delta(3)-isopentenyl-pp + NAD ⇌ E-4-HYDROXY-3-METHYLBUT-2-EN-1-YL-DIPH + NADH | defaultCompartment | - | - | -
1.17.1.2-RXN-(NADP) | H2O + NADP + delta(3)-isopentenyl-pp ⇌ NADPH + E-4-HYDROXY-3-METHYLBUT-2-EN-1-YL-DIPH | defaultCompartment | - | - | -
DECAPCISTRANSFER-RXN | delta(3)-isopentenyl-pp + T-POLY-C-DECAPRENYL-DIPHOSPHATE → PPi + T-POLY-C-UNDECAPRENYL-DIPHOSPHATE | defaultCompartment | - | - | -
FARNESYLTRANSTRANSFERASE-RXN | delta(3)-isopentenyl-pp + FARNESYL-PP ⇌ PPi + GERANYLGERANYL-PP | defaultCompartment | - | - | -
2.5.1.32-RXN | 2 GERANYLGERANYL-PP → PPi + CPD-464 | defaultCompartment | - | - | -
RXN-8002 | CPD-464 → Phytoene + PPi | defaultCompartment | - | - | -
5.5.1.13-RXN | GERANYLGERANYL-PP ⇌ ENT-COPALYL-DIPHOSPHATE | defaultCompartment | - | - | -
4.2.3.19-RXN | ENT-COPALYL-DIPHOSPHATE → PPi + CPD1F-128 | defaultCompartment | - | - | -
1.14.13.78-RXN | CPD1F-128 + NADPH + OXYGEN-MOLECULE → H2O + ENT-KAUR-16-EN-19-OL + NADP | defaultCompartment | - | - | -
RXN-5242 | H+ + NADPH + ENT-KAUR-16-EN-19-OL + OXYGEN-MOLECULE → 2 H2O + ENT-KAUR-16-EN-19-AL + NADP | defaultCompartment | - | - | -
RXN-7580 | ENT-KAUR-16-EN-19-AL + H+ + NADPH + OXYGEN-MOLECULE → H2O + CPD1F-132 + NADP | defaultCompartment | - | - | -
1.14.13.79-RXN | CPD1F-132 + NADPH + OXYGEN-MOLECULE → H2O + CPD1F-136 + NADP | defaultCompartment | - | - | -
RXN1F-160 | CPD1F-136 + H+ + NADPH + OXYGEN-MOLECULE → 2 H2O + CPD1F-138 + NADP | defaultCompartment | - | - | -
RXN1F-161 | CPD1F-138 + NADPH + OXYGEN-MOLECULE → H2O + CPD1F-95 + NADP | defaultCompartment | - | - | -
RXN-7624 | CPD1F-95 + NADPH + OXYGEN-MOLECULE → CPD1F-134 + CARBON-DIOXIDE + NADP | defaultCompartment | - | - | -
RXN1F-143 | OXYGEN-MOLECULE + CPD1F-95 → H2O + CPD-695 | defaultCompartment | - | - | -
RXN-4884 | ENT-COPALYL-DIPHOSPHATE → PPi + CPD-4753 | defaultCompartment | - | - | -
RXN-7658 | NADPH + GERANYLGERANYL-PP ⇌ NADP + CPD-7002 | defaultCompartment | - | - | -
RXN-7659 | NADPH + CPD-7002 ⇌ NADP + CPD-7003 | defaultCompartment | - | - | -
RXN-7660 | NADPH + CPD-7003 ⇌ NADP + PHYTYL-PYROPHOSPHATE | defaultCompartment | - | - | -
RXN1F-144 | 2 GERANYLGERANYL-PP → Phytoene + 2 PPi | defaultCompartment | - | - | -
FPPSYN-RXN | delta(3)-isopentenyl-pp + GERANYL-PP → PPi + FARNESYL-PP | defaultCompartment | - | - | -
2.5.1.21-RXN | 2 FARNESYL-PP ⇌ PPi + CPD-465 | defaultCompartment | - | - | -
RXN66-281-(NAD) | NADH + CPD-465 ⇌ Supraene + PPi + NAD | defaultCompartment | - | - | -
RXN66-281-(NADP) | NADPH + CPD-465 ⇌ Supraene + PPi + NADP | defaultCompartment | - | - | -
RXN66-282 | NADPH + Supraene + OXYGEN-MOLECULE → H2O + Squalene 2,3-oxide + NADP | defaultCompartment | - | - | -
CYCLOARTENOL-SYNTHASE-RXN | Squalene 2,3-oxide ⇌ Cycloartenol | defaultCompartment | - | - | -
LANOSTEROL-SYNTHASE-RXN | Squalene 2,3-oxide ⇌ Lanosterol | defaultCompartment | - | - | -
RXN3O-130 | Lanosterol + H+ + NADPH + OXYGEN-MOLECULE → Formate + NADP + 44-DIMETHYL-CHOLESTA-812-24-TRIENOL | defaultCompartment | - | - | -
RXN3O-145 | NADPH + 44-DIMETHYL-CHOLESTA-812-24-TRIENOL → NADP + 44-DIMETHYL-824-CHOLESTADIENOL | defaultCompartment | - | - | -
1.3.1.70-RXN | NADP + 44-DIMETHYL-824-CHOLESTADIENOL → NADPH + 44-DIMETHYL-CHOLESTA-812-24-TRIENOL | defaultCompartment | - | - | -